Butanoate metabolism in Salmonella enterica subsp enterica serovar Dublin str CT 02021853
Subsystem of AGORA2 Salmonella enterica subsp enterica serovar Dublin str CT 02021853, a genome-scale metabolic model of Salmonella enterica subsp enterica serovar Dublin str CT 02021853, version 2.01. It holds 11 reactions and 11 genes.

- (S)-3-hydroxybutanoyl-CoA(4-) <=> (R)-3-hydroxybutanoyl-CoA(4-) in the cytosol. (S)-3-Hydroxybutanoyl-coa[c] 3-epimerase (EC 5.1.2.3), encoded by (SED_RS13435 or SED_RS21040) or (SED_RS13435 or SED_RS21040).
- (R)-3-hydroxybutyrate + NAD+ <=> Acetoacetate + H+ + NADH in the cytosol. (R)-3-Hydroxybutanoate:NAD+ oxidoreductase (EC 1.1.1.30), encoded by SED_RS15725.
- Acetoacetate <=> 3-Butynoate + H2O in the cytosol. Acetoacetate hydro-lyase, encoded by WP_000157764.1.
- Acetoacetyl-CoA + Acetate <=> Acetoacetate + Acetyl-CoA in the cytosol. Acetyl-CoA:acetoacetyl-CoA transferase, reversible (EC 2.8.3.8), encoded by SED_RS09890 and SED_RS09890.
- 4-Hydroxybutanoate + Acetyl-CoA <=> 4-Hydroxybutyryl-CoA + Acetate in the cytosol. acetyl-CoA: 4-hydroxybutanoate CoA transferase (EC 2.8.3.-), encoded by SED_RS16770.
- Acetate + Butanoyl-CoA <=> Acetyl-CoA + Butyrate in the cytosol. Acetyl-CoA:butyrate-CoA transferase, reversible (EC 2.8.3.8), encoded by SED_RS09890 and SED_RS09890.
- FAD + glutaryl-CoA(5-) + H+ => crotonoyl-CoA(4-) + CO2 + FADH2 in the cytosol. glutaryl-CoA dehydrogenase (EC 1.3.8.6), no gene assigned.
- crotonoyl-CoA(4-) + H+ + NADH <=> Butanoyl-CoA + NAD+ in the cytosol. acyl-CoA dehydrogenase (butanoyl-CoA) (EC 1.3.8.1), encoded by SED_RS02025.
- Hydroxymethylglutaryl-CoA => Acetoacetate + Acetyl-CoA in the cytosol. Hydroxymethylglutaryl-CoA lyase (EC 4.1.3.4), encoded by SED_RS16780.
- H2O + NAD+ + Succinic semialdehyde <=> 2 H+ + NADH + Succinate in the cytosol. succinate-semialdehyde dehydrogenase (NAD), reversible (EC 1.2.1.16, 1.2.1.24), encoded by SED_RS23615 or SED_RS09045.
- H2O + NADP+ + Succinic semialdehyde <=> 2 H+ + NADPH + Succinate in the cytosol. succinate-semialdehyde dehydrogenase (NADP), reversible (EC 1.2.1.16), encoded by SED_RS15075.